bin_196 (David-Lee86/min-com-choc): peptidoglycan biosynthesis I (meso-diaminopimelate containing)
Organism: an organism or community that the file does not name
3 reactions and 6 genes.

reaction | equation | compartment | EC | gene rule | PMID
PHOSNACMURPENTATRANS-RXN: UDP-N-acetylmuramoyl-L-alanyl-D-glutamyl-meso-2,6-diaminopimelyl-D-alanyl-D-alanine:undecaprenyl-phosphate transferase | UDP-N-acetyl-α-D-muramoyl-L-alanyl-γ-D-glutamyl-meso-2,6-diaminopimeloyl-D-alanyl-D-alanine + di-trans,octa-cis-undecaprenyl phosphate -> Und-PP-Mur2Ac-L-Ala-γ-D-Glu-DAP-D-Ala-D-Ala + UMP | cytosol | - | (bin_196_contig102_8476_8625_-) or (bin_196_contig102_8779_9135_-) or (bin_196_contig102_8130_8432_-) | -
NACGLCTRANS-RXN: UDP-N-acetyl-D-glucosamine:N-acetylmuramoyl-L-alanyl-D-glutamyl-meso-2,6-diaminopimelyl-D-alanyl-D-alanine-diphosphoundecaprenol 4-β-N-acetylglucosaminlytransferase | Und-PP-Mur2Ac-L-Ala-γ-D-Glu-DAP-D-Ala-D-Ala + UDP-N-acetyl-α-D-glucosamine -> H+ + β-D-GlcNAc-(1→4)-Mur2Ac(oyl-L-Ala-γ-D-Glu-DAP-D-Ala-D-Ala)-PP-Und + UDP | cytosol | - | (bin_196_contig107_10073_10345_-) or (bin_196_contig107_10817_11005_-) or (bin_196_contig107_10611_10820_-) | -
TRANS-RXN0-286: lipid II flippase | β-D-GlcNAc-(1→4)-Mur2Ac(oyl-L-Ala-γ-D-Glu-DAP-D-Ala-D-Ala)-PP-Und [cytosol] + H+ [extracellular] -> β-D-GlcNAc-(1→4)-Mur2Ac(oyl-L-Ala-γ-D-Glu-DAP-D-Ala-D-Ala)-PP-Und [extracellular] + H+ [cytosol] | several | - | - | -

Genes: bin_196_contig107_10073_10345_-, bin_196_contig107_10817_11005_-, bin_196_contig107_10611_10820_-, bin_196_contig102_8476_8625_-, bin_196_contig102_8779_9135_-, bin_196_contig102_8130_8432_-